# Cardiolipin Biosynthesis CL(22:5(4Z,7Z,10Z,13Z,16Z)/18:4(6Z,9Z,12Z,15Z)/16:0/18:2(9Z,12Z)) (SMP0327060)

Organism: Mus musculus
Category: Metabolite Pathway / Metabolic

## Summary
Cardiolipin (CL) is an important component of the inner mitochondrial membrane where it constitutes about 20% of the total lipid composition. It is essential for the optimal function of numerous enzymes that are involved in mitochondrial energy metabolism (Wikipedia). Cardiolipin biosynthesis occurs mainly in the mitochondria, but there also exists an alternative synthesis route for CDP-diacylglycerol that takes place in the endoplasmic reticulum. This second route may supplement this pathway. All membrane-localized enzymes are coloured dark green in the image. First, dihydroxyacetone phosphate (or glycerone phosphate) from glycolysis is used by the cytosolic enzyme glycerol-3-phosphate dehydrogenase [NAD(+)] to synthesize sn-glycerol 3-phosphate. Second, the mitochondrial outer membrane enzyme glycerol-3-phosphate acyltransferase esterifies an acyl-group to the sn-1 position of sn-glycerol 3-phosphate to form 1-acyl-sn-glycerol 3-phosphate (lysophosphatidic acid or LPA). Third, the enzyme 1-acyl-sn-glycerol-3-phosphate acyltransferase converts LPA into phosphatidic acid (PA or 1,2-diacyl-sn-glycerol 3-phosphate) by esterifying an acyl-group to the sn-2 position of the glycerol backbone. PA is then transferred to the inner mitochondrial membrane to continue cardiolipin synthesis. Fourth, magnesium-dependent phosphatidate cytidylyltransferase catalyzes the conversion of PA into CDP-diacylglycerol. Fifth, CDP-diacylglycerol--glycerol-3-phosphate 3-phosphatidyltransferase synthesizes phosphatidylglycerophosphate (PGP). Sixth, phosphatidylglycerophosphatase and protein-tyrosine phosphatase dephosphorylates PGP to form phosphatidylglycerol (PG). Last, cardiolipin synthase catalyzes the synthesis of cardiolipin by transferring a phosphatidyl group from a second CDP-diacylglycerol to PG. It requires a divalent metal cation cofactor.

## Reactions among these elements
1. Dihydroxyacetone phosphate + NADH => Glycerol 3-phosphate + NAD; catalyst: Glycerol-3-phosphate dehydrogenase [NAD(+)], cytoplasmic (Gpd1)
2. Osbondoyl-CoA + Glycerol 3-phosphate => Coenzyme A + LysoPA(22:5(4Z,7Z,10Z,13Z,16Z)/0:0); catalyst: Glycerol-3-phosphate acyltransferase (Gpam)

## Proteins
Glycerol-3-phosphate dehydrogenase [NAD(+)], cytoplasmic (Gpd1, P13707); Glycerol-3-phosphate dehydrogenase [NAD(+)], cytoplasmic (Gpd1, Q5DTS5); 1-Acyl-sn-glycerol-3-phosphate acyltransferase epsilon (Agpat5, Q9D1E8); 1-acyl-sn-glycerol-3-phosphate acyltransferase epsilon (Agpat5, Q8CGN6); Phosphatidate cytidylyltransferase 2 (Cds2, Q99L43); Phosphatidate cytidylyltransferase 2 (Cds2, Q6NSU1); CDP-diacylglycerol--glycerol-3-phosphate 3-phosphatidyltransferase, mitochondrial (Pgs1, Q8BHF7); CDP-diacylglycerol--glycerol-3-phosphate 3-phosphatidyltransferase, mitochondrial (Pgs1, Q8R4R7); Phosphatidylglycerophosphatase and protein-tyrosine phosphatase 1 (Ptpmt1, Q66GT5); Phosphatidylglycerophosphatase and protein-tyrosine phosphatase 1 (Ptpmt1, Q9D622); Glycerol-3-phosphate acyltransferase; Cardiolipin synthase

## Genes in the diagram
Gpam, Crls1

## Metabolites
CDP-DG(16:0/18:2(9Z,12Z)); Coenzyme A; Cytidine monophosphate; Cytidine triphosphate; Dihydroxyacetone phosphate; Glycerol 3-phosphate; Hydrogen Ion; LysoPA(22:5(4Z,7Z,10Z,13Z,16Z)/0:0); NAD; NADH; Osbondoyl-CoA; PA(22:5(4Z,7Z,10Z,13Z,16Z)/18:4(6Z,9Z,12Z,15Z)); PG(16:0/16:0); Phosphate; Pyrophosphate; Stearidonoyl-CoA; Water

## References
PMID 3027100, PMID 3755721, PMID 3015943, PMID 1721057, PMID 16682971, PMID 16141072